One subsystem of 1150773.3 (emmamglass/PATHGENN), a genome-scale metabolic model of Streptococcus pyogenes JRS4: 9 reactions and 13 genes.
The model file names no subsystems; reactions are grouped by the subsystem or pathway that their identifiers have in BiGG, VMH, KEGG or MetaCyc, so a group may be only a fragment of its pathway.
The model names genes by KEGG entries, such as spa:M6_Spy1702. These are probably homologs, not this organism's own genes.

1. 2-phenylacetamide amidohydrolase, EC 3.5.1.4
   H+ + 2-Phenylacetamide + H2O ⇌ PACT + NH3  (cytosol)
   Genes: spa:M6_Spy1702 or spa:M6_Spy0722 or lagg:B0E33_10030 or vei:Veis_0353

2. Phenylacetate-Coa Ligase, EC 6.2.1.30
   ATP + CoA + PACT → Phenylacetyl-CoA + PPi + AMP + 2 H+  (cytosol)
   Genes: dba:Dbac_1405 or dwd:DSCW_47150 or dalk:DSCA_28400

3. R09840, EC 3.1.2.-
   H2O + Phenylacetyl-CoA → 2-phenylacetate + CoA + H+  (cytosol)
   Genes: aarg:Aargi30884_27200

4. Acetaldehyde Dehydrogenase (Acetylating), EC 1.2.1.10
   NAD + CoA + Acetaldehyde ⇌ Acetyl-CoA + NADH + H+  (cytosol)
   Genes: spa:M6_Spy0088

5. trans-Cinnamate,NADH:oxygen oxidoreductase (2,3-hydroxylating), EC 1.14.12.19
   (E)-Cinnamate + NADH + O2 + H+ → cis-3-(3-Carboxyethenyl)-3,5-cyclohexadiene-1,2-diol + NAD  (cytosol)
   Genes: ffa:FFWV33_14990

6. 3-phenylpropanoate,NADH:oxygen oxidoreductase (2,3-hydroxylating), EC 1.14.12.19
   Phenylpropanoate + NADH + O2 + H+ → cis-3-(3-carboxyethyl)-3,5-cyclohexadiene-1,2-diol + NAD  (cytosol)
   Genes: ffa:FFWV33_14990

7. Phenylalanine Transaminase, EC 2.6.1.1, 2.6.1.5, 2.6.1.57
   L-Glutamate + Phenylpyruvate ⇌ 2-Oxoglutarate + L-Phenylalanine  (cytosol)
   Genes: mdv:C5Q96_00430

8. 2,3-Dehydroadipyl-Coa Hydratase, EC 4.2.1.17
   (3S)-3-Hydroxyadipyl-CoA ⇌ 5-Carboxy-2-pentenoyl-CoA + H2O  (cytosol)
   Genes: dex:HWD60_13890

9. Caffeoyl-CoA O-methyltransferase, EC 2.1.1.104
   Caffeoyl-CoA + S-Adenosyl-L-methionine ⇌ Feruloyl-CoA + S-Adenosyl-homocysteine + H+  (cytosol)
   Genes: bsto:C0V70_03435

Genes: spa:M6_Spy1702, spa:M6_Spy0722, lagg:B0E33_10030, vei:Veis_0353, spa:M6_Spy0088, dba:Dbac_1405, dwd:DSCW_47150, dalk:DSCA_28400, aarg:Aargi30884_27200, ffa:FFWV33_14990, mdv:C5Q96_00430, dex:HWD60_13890, bsto:C0V70_03435

Subsystem: Phenylalanine metabolism